iJN1463_irrev (pnnl/ChatGEM): Selenoamino acid metabolism
Organism: Pseudomonas putida KT2440
4 reactions and 4 genes.
The model file names no subsystems; reactions are grouped by the subsystem or pathway that their identifiers have in BiGG, VMH, KEGG or MetaCyc, so a group may be only a fragment of its pathway.

reaction | equation | compartment | EC | gene rule | PMID
SELADT: Selenate adenylyltransferase | ATP + H+ + Selenate -> Adenylylselenate + Diphosphate | cytosol | 2.7.7.4 | cysD [PP_1303] and cysNC [PP_1304] | -
ADSELK: Adenylyl-selenate kinase | Adenylylselenate + ATP -> 3'-Phosphoadenylylselenate + ADP + H+ | cytosol | 2.7.1.25 | cysD [PP_1303] and cysNC [PP_1304] | -
SELMETAT: Selenomethionine adenosyltransferase | ATP + H2O + Selenomethionine -> Phosphate + Diphosphate + Se-Adenosylselenomethionine | cytosol | 2.5.1.6 | metK [PP_4967] | -
SELNPS: Selenophosphate synthase | ATP + H2O + Selenide -> AMP + Phosphate + Selenophosphate | cytosol | 2.7.9.3 | selD [PP_0823] | -

Genes: cysD, cysNC, metK, selD